Cofactor and Prosthetic Group Biosynthesis in Nostoc azollae 0708
Subsystem of EMBL GEMs Nostoc azollae 0708, a genome-scale metabolic model of Nostoc azollae 0708. It holds 114 reactions and 98 genes.
The model file names no subsystems; reactions are grouped by the subsystem or pathway that their identifiers have in BiGG, VMH, KEGG or MetaCyc, so a group may be only a fragment of its pathway.

1. 4-Hydroxy-L-threonine kinase, EC 2.7.1
   4-Hydroxy-L-threonine + ATP -> ADP + H+ + O-Phospho-4-hydroxy-L-threonine  (cytosol)

2. Pyridoxine 5'-phosphate synthase
   1-deoxy-D-xylulose 5-phosphate + NAD+ + O-Phospho-4-hydroxy-L-threonine -> CO2 + H+ + 2 H2O + NADH + Pyridoxine 5'-phosphate + Phosphate  (cytosol)
   Genes: WP_013191421.1

3. Pyridoxine 5'-phosphate oxidase, EC 1.4.3.5
   O2 + Pyridoxine 5'-phosphate -> Hydrogen peroxide + Pyridoxal 5'-phosphate  (cytosol)
   Genes: WP_013190783.1 or WP_013190970.1

4. D-alanine transaminase
   D-Alanine + Pyridoxal 5'-phosphate -> Pyridoxamine 5'-phosphate + Pyruvate  (cytosol)

5. Hypothetical enyme, EC 3.1.3.74
   H2O + Pyridoxamine 5'-phosphate -> Phosphate + Pyridoxamine  (cytosol)

6. Pyridoxamine 5'-phosphate oxidase, EC 1.4.3.5
   H2O + O2 + Pyridoxamine 5'-phosphate -> Hydrogen peroxide + Ammonium + Pyridoxal 5'-phosphate  (cytosol)
   Genes: WP_013190783.1 or WP_013190970.1

7. Pyridoxal 5-phosphate phosphatase, EC 3.1.3.74
   H2O + Pyridoxal 5'-phosphate -> Phosphate + Pyridoxal  (cytosol)
   Genes: WP_013189799.1

8. Pyridoxal kinase, EC 2.7.1.35
   ATP + Pyridoxal -> ADP + H+ + Pyridoxal 5'-phosphate  (cytosol)

9. 1-deoxy-D-xylulose 5-phosphate synthase, EC 2.2.1.7
   Glyceraldehyde 3-phosphate + H+ + Pyruvate -> CO2 + 1-deoxy-D-xylulose 5-phosphate  (cytosol)
   Genes: WP_013192725.1

10. 1-deoxy-D-xylulose reductoisomerase, EC 1.1.1.267
   1-deoxy-D-xylulose 5-phosphate + H+ + NADPH -> 2-C-methyl-D-erythritol 4-phosphate + NADP+  (cytosol)
   Genes: WP_013190135.1

11. 2-C-methyl-D-erythritol 4-phosphate cytidylyltransferase, EC 2.7.7.60
   2-C-methyl-D-erythritol 4-phosphate + CTP + H+ -> 4-(cytidine 5'-diphospho)-2-C-methyl-D-erythritol + Diphosphate  (cytosol)
   Genes: WP_013189913.1

12. 4-(cytidine 5'-diphospho)-2-C-methyl-D-erythritol kinase, EC 2.7.1.148
   4-(cytidine 5'-diphospho)-2-C-methyl-D-erythritol + ATP -> 2-phospho-4-(cytidine 5'-diphospho)-2-C-methyl-D-erythritol + ADP + H+  (cytosol)
   Genes: WP_013192350.1

13. 2-C-methyl-D-erythritol 2,4-cyclodiphosphate synthase, EC 4.6.1.12
   2-phospho-4-(cytidine 5'-diphospho)-2-C-methyl-D-erythritol -> 2-C-methyl-D-erythritol 2,4-cyclodiphosphate + CMP  (cytosol)
   Genes: WP_013190514.1

14. Thiazole phosphate synthesis
   ATP + L-Cysteine + 1-deoxy-D-xylulose 5-phosphate + L-Tyrosine -> 4-Methyl-5-(2-phosphoethyl)-thiazole + L-Alanine + AMP + CO2 + H+ + H2O + Diphosphate + 4-Hydroxy-benzyl alcohol  (cytosol)
   Genes: WP_013192002.1 or WP_013192977.1

15. Thiamine-phosphate diphosphorylase, EC 2.5.1.3
   2-Methyl-4-amino-5-hydroxymethylpyrimidine diphosphate + 4-Methyl-5-(2-phosphoethyl)-thiazole + H+ -> Diphosphate + Thiamin monophosphate  (cytosol)
   Genes: WP_013189957.1 or WP_013192003.1

16. Thiamine-phosphate kinase, EC 2.7.4.16
   ATP + Thiamin monophosphate -> ADP + Thiamine diphosphate  (cytosol)
   Genes: WP_013190253.1

17. 2-oxoglutarate decarboxylase, EC 4.1.1.71
   2-Oxoglutarate + H+ + Thiamine diphosphate -> CO2 + Succinate semialdehyde-thiamin diphosphate anion  (cytosol)
   Genes: WP_013190340.1

18. 2-succinyl-6-hydroxy-2,4-cyclohexadiene 1-carboxylate synthase
   Isochorismate + Succinate semialdehyde-thiamin diphosphate anion -> 2-Succinyl-6-hydroxy-2,4-cyclohexadiene-1-carboxylate + Pyruvate + Thiamine diphosphate  (cytosol)
   Genes: WP_013190340.1

19. O-succinylbenzoate-CoA synthase, EC 4.2.1.113
   2-Succinyl-6-hydroxy-2,4-cyclohexadiene-1-carboxylate -> H2O + O-Succinylbenzoate  (cytosol)
   Genes: WP_013190657.1

20. O-succinylbenzoate-CoA ligase, EC 6.2.1.26
   ATP + CoA + O-Succinylbenzoate -> AMP + Diphosphate + O-Succinylbenzoyl-CoA  (cytosol)
   Genes: WP_013190656.1

21. Naphthoate synthase, EC 4.1.3.36
   O-Succinylbenzoyl-CoA -> CoA + 1,4-Dihydroxy-2-naphthoate  (cytosol)
   Genes: WP_013190339.1

22. 1,4-dihydroxy-2-naphthoate octaprenyltransferase, EC 2.5.1.74
   1,4-Dihydroxy-2-naphthoate + H+ + All-trans-Octaprenyl diphosphate -> 2-Demethylmenaquinol 8 + CO2 + Diphosphate  (cytosol)

23. S-adenosylmethione:2-demthylmenaquinole methyltransferase (menaquinone 8), EC 2.1.1.163
   2-Demethylmenaquinol 8 + S-Adenosyl-L-methionine -> S-Adenosyl-L-homocysteine + H+ + Menaquinol 8  (cytosol)
   Genes: WP_013191154.1

24. Pyridoxine 5-phosphate phosphatase, EC 3.1.3.74
   H2O + Pyridoxine 5'-phosphate -> Phosphate + Pyridoxine  (cytosol)
   Genes: WP_013189799.1

25. Pyridoxine kinase, EC 2.7.1.35
   ATP + Pyridoxine -> ADP + H+ + Pyridoxine 5'-phosphate  (cytosol)

26. 4-amino-4-deoxychorismate synthase, EC 2.6.1.85
   Chorismate + L-Glutamine -> 4-amino-4-deoxychorismate + L-Glutamate  (cytosol)
   Genes: WP_013189914.1 and WP_013193121.1

27. 4-aminobenzoate synthase, EC 4.1.3.38
   4-amino-4-deoxychorismate -> 4-Aminobenzoate + H+ + Pyruvate  (cytosol)
   Genes: WP_041639204.1

28. Dihydrofolate synthase, EC 6.3.2.17
   ATP + Dihydropteroate + L-Glutamate -> ADP + 7,8-Dihydrofolate + H+ + Phosphate  (cytosol)
   Genes: WP_013190450.1 or WP_013193133.1

29. Dihydrofolate reductase, EC 1.5.1.3
   7,8-Dihydrofolate + H+ + NADPH <-> NADP+ + 5,6,7,8-Tetrahydrofolate  (cytosol)
   Genes: WP_013190999.1

30. Gamma-glutamylcysteine synthetase, EC 6.3.2.2
   ATP + L-Cysteine + L-Glutamate -> ADP + Gamma-L-Glutamyl-L-cysteine + H+ + Phosphate  (cytosol)

31. Glutathione synthetase, EC 6.3.2.3
   ATP + Gamma-L-Glutamyl-L-cysteine + Glycine -> ADP + Reduced glutathione + H+ + Phosphate  (cytosol)
   Genes: WP_013191013.1

32. Formaldehyde glutathione ligase (spontaneous), EC 4.4.1.22
   Formaldehyde + Reduced glutathione <-> Hydroxymethylglutathione  (cytosol)
   Genes: none (spontaneous)

33. Formaldehyde dehydrogenase, EC 1.1.1, 1.1.1.284
   Hydroxymethylglutathione + NAD+ <-> S-Formylglutathione + H+ + NADH  (cytosol)
   Genes: WP_013192877.1

34. S-Formylglutathione hydralase, EC 3.1.2.12
   S-Formylglutathione + H2O -> Formate + Reduced glutathione + H+  (cytosol)
   Genes: WP_013192876.1

35. Glutathione oxidoreductase, EC 1.8.1.7
   Oxidized glutathione + H+ + NADPH <-> 2 Reduced glutathione + NADP+  (cytosol)
   Genes: WP_013189919.1 or WP_013190471.1 or WP_013191828.1

36. Glutamyl-tRNA synthetase, EC 6.1.1.24
   ATP + L-Glutamate + TRNA (Glu) -> AMP + L-Glutamyl-tRNA(Glu) + Diphosphate  (cytosol)
   Genes: WP_013191841.1

37. Glutamyl-tRNA reductase, EC 1.2.1.70
   L-Glutamyl-tRNA(Glu) + H+ + NADPH -> L-Glutamate 1-semialdehyde + NADP+ + TRNA (Glu)  (cytosol)
   Genes: WP_013191647.1

38. Glutamate-1-semialdehyde aminotransferase, EC 5.4.3.8
   L-Glutamate 1-semialdehyde <-> 5-Amino-4-oxopentanoate  (cytosol)
   Genes: WP_013191567.1

39. Porphobilinogen synthase, EC 4.2.1.24
   2 5-Amino-4-oxopentanoate -> H+ + 2 H2O + Porphobilinogen  (cytosol)
   Genes: WP_013192819.1

40. Hydroxymethylbilane synthase, EC 4.3.1.8
   H2O + 4 Porphobilinogen -> Hydroxymethylbilane + 4 Ammonium  (cytosol)
   Genes: WP_013193210.1

41. Uroporphyrinogen-III synthase, EC 4.2.1.75
   Hydroxymethylbilane -> H2O + Uroporphyrinogen III  (cytosol)
   Genes: WP_013191150.1 or WP_081462805.1

42. Uroporphyrinogen methyltransferase, EC 2.1.1.107
   2 S-Adenosyl-L-methionine + Uroporphyrinogen III -> 2 S-Adenosyl-L-homocysteine + Dihydrosirohydrochlorin + H+  (cytosol)
   Genes: WP_013191025.1 or WP_013191150.1 or WP_013192123.1

43. Sirohydrochlorin dehydrogenase (NAD), EC 1.3.1.76
   Dihydrosirohydrochlorin + NAD+ -> H+ + NADH + Sirohydrochlorin  (cytosol)
   Genes: WP_013191025.1

44. Sirohydrochlorin ferrochelatase, EC 4.99.1.4
   Fe2+ + Sirohydrochlorin -> 3 H+ + Siroheme  (cytosol)
   Genes: WP_013191025.1

45. SHCHD3
   Dihydrosirohydrochlorin + NAD+ -> H+ + NADH + Sirohydrochlorin 2  (cytosol)
   Genes: WP_013191025.1

46. Uroporphyrinogen decarboxylase (uroporphyrinogen III), EC 4.1.1.37
   4 H+ + Uroporphyrinogen III -> 4 CO2 + Coproporphyrinogen III  (cytosol)
   Genes: WP_013193225.1

47. Coproporphyrinogen oxidase (O2 required), EC 1.3.3.3
   Coproporphyrinogen III + 2 H+ + O2 -> 2 CO2 + 2 H2O + Protoporphyrinogen IX  (cytosol)
   Genes: WP_013191522.1 or WP_013192654.1

48. Protoporphyrinogen oxidase (aerobic), EC 1.3.3.4
   1.5 O2 + Protoporphyrinogen IX -> 3 H2O + Protoporphyrin  (cytosol)
   Genes: WP_013190702.1 or WP_013193105.1

49. Ferrochelatase, EC 4.99.1.1
   Fe2+ + Protoporphyrin -> 2 H+ + Protoheme  (cytosol)
   Genes: WP_013191153.1

50. Heme O synthase, EC 2.5.1.-
   Farnesyl diphosphate + H2O + Protoheme -> Heme O + Diphosphate  (cytosol)
   Genes: WP_013192176.1

51. Oxygen Independent coproporphyrinogen-III oxidase, EC 1.3.99.22
   2 S-Adenosyl-L-methionine + Coproporphyrinogen III -> 2 CO2 + 2 5'-Deoxyadenosine + 2 L-Methionine + Protoporphyrinogen IX  (cytosol)
   Genes: WP_013192053.1

52. 5'-deoxyadenosine nuclosidase
   5'-Deoxyadenosine + H2O -> 5'-deoxyribose + Adenine  (cytosol)

53. 5-amino-6-(5-phosphoribosylamino)uracil reductase, EC 1.1.1.193
   5-Amino-6-(5'-phosphoribosylamino)uracil + H+ + NADPH -> 5-Amino-6-(5'-phosphoribitylamino)uracil + NADP+  (cytosol)
   Genes: WP_013190302.1

54. Pyrimidine phosphatase, EC 3.1.3.-
   5-Amino-6-(5'-phosphoribitylamino)uracil + H2O -> 4-(1-D-Ribitylamino)-5-aminouracil + Phosphate  (cytosol)

55. Riboflavin synthase, EC 2.5.1.78
   4-(1-D-Ribitylamino)-5-aminouracil + 3,4-dihydroxy-2-butanone 4-phosphate -> 6,7-Dimethyl-8-(1-D-ribityl)lumazine + 2 H2O + Phosphate  (cytosol)
   Genes: WP_013192669.1

56. Riboflavin synthase, EC 2.5.1.9
   2 6,7-Dimethyl-8-(1-D-ribityl)lumazine -> 4-(1-D-Ribitylamino)-5-aminouracil + Riboflavin  (cytosol)
   Genes: WP_013191639.1

57. Riboflavin kinase, EC 2.7.1.26
   ATP + Riboflavin -> ADP + FMN + H+  (cytosol)
   Genes: WP_041640862.1

58. FMN adenylyltransferase, EC 2.7.7.2
   ATP + FMN + H+ -> FAD + Diphosphate  (cytosol)
   Genes: WP_041640862.1

59. FMN reductase, EC 1.5.1.42
   FMN + H+ + NADH -> Reduced FMN + NAD+  (cytosol)

60. Aspartate 1-decarboxylase, EC 4.1.1.15
   L-Aspartate + H+ -> Beta-Alanine + CO2  (cytosol)
   Genes: WP_013191589.1

61. Pantothenate synthase, EC 6.3.2.1
   Beta-Alanine + ATP + (R)-Pantoate -> AMP + H+ + (R)-Pantothenate + Diphosphate  (cytosol)
   Genes: WP_013192660.1

62. Pantothenate kinase, EC 2.7.1.33
   ATP + (R)-Pantothenate -> D-4'-Phosphopantothenate + ADP + H+  (cytosol)
   Genes: WP_013190504.1

63. L-aspartate oxidase
   L-Aspartate + Ubiquinone-8 -> H+ + Iminoaspartate + Ubiquinol-8  (cytosol)
   Genes: WP_013190007.1

64. Quinolinate synthase, EC 2.5.1.72
   Dihydroxyacetone phosphate + Iminoaspartate -> 2 H2O + Phosphate + Quinolinate  (cytosol)
   Genes: WP_013191750.1

65. Nicotinate-nucleotide diphosphorylase (carboxylating), EC 2.4.2.19
   2 H+ + 5-Phospho-alpha-D-ribose 1-diphosphate + Quinolinate -> CO2 + Nicotinate D-ribonucleotide + Diphosphate  (cytosol)
   Genes: WP_013191172.1

66. L-aspartate oxidase
   L-Aspartate + Menaquinone 8 -> H+ + Iminoaspartate + Menaquinol 8  (cytosol)
   Genes: WP_013190007.1

67. L-aspartate oxidase, EC 1.5.99
   L-Aspartate + Fumarate -> H+ + Iminoaspartate + Succinate  (cytosol)
   Genes: WP_013190007.1

68. L-aspartate oxidase, EC 1.4.3.16
   L-Aspartate + O2 -> H+ + Hydrogen peroxide + Iminoaspartate  (cytosol)
   Genes: WP_013190007.1

69. Biotin synthase (ala-L producing)
   L-Cysteine + Dethiobiotin -> L-Alanine + Biotin + 2 H+  (cytosol)
   Genes: WP_041642092.1

70. Biotin synthase, EC 2.8.1.6
   Dethiobiotin + 2 Sulfur <-> Biotin + Hydrogen sulfide  (cytosol)

71. Biotin synthase, EC 2.8.1.6
   S-Adenosyl-L-methionine + Dethiobiotin + Sulfur -> Biotin + 5'-Deoxyadenosine + H+ + L-Methionine  (cytosol)
   Genes: WP_041642092.1

72. Chorismate pyruvate lyase, EC 4.1.3.40
   Chorismate -> 4-Hydroxybenzoate + Pyruvate  (cytosol)

73. Hydroxybenzoate octaprenyltransferase, EC 2.5.1.39
   4-Hydroxybenzoate + All-trans-Octaprenyl diphosphate -> 3-Octaprenyl-4-hydroxybenzoate + Diphosphate  (cytosol)
   Genes: WP_013192589.1

74. Octaprenyl-hydroxybenzoate decarboxylase, EC 4.1.1.98
   3-Octaprenyl-4-hydroxybenzoate + H+ -> 2-Octaprenylphenol + CO2  (cytosol)
   Genes: WP_013190937.1 or WP_013191116.1

75. 2-Octaprenylphenol hydroxylase
   2-Octaprenylphenol + 0.5 O2 -> 2-Octaprenyl-6-hydroxyphenol  (cytosol)
   Genes: WP_013192468.1 or WP_013192558.1

76. 3,4-Dihydroxy-2-butanone-4-phosphate synthase, EC 4.1.99.12
   D-Ribulose 5-phosphate -> 3,4-dihydroxy-2-butanone 4-phosphate + Formate + H+  (cytosol)
   Genes: WP_013190842.1

77. 1-hydroxy-2-methyl-2-(E)-butenyl 4-diphosphate reductase (dmpp), EC 1.17.1.2
   H+ + 1-hydroxy-2-methyl-2-(E)-butenyl 4-diphosphate + NADH -> Dimethylallyl diphosphate + H2O + NAD+  (cytosol)
   Genes: WP_013192566.1

78. Dimethylallyltranstransferase, EC 2.5.1.1
   Dimethylallyl diphosphate + Isopentenyl diphosphate -> Geranyl diphosphate + Diphosphate  (cytosol)
   Genes: WP_013190291.1

79. Geranyltranstransferase, EC 2.5.1.10
   Geranyl diphosphate + Isopentenyl diphosphate -> Farnesyl diphosphate + Diphosphate  (cytosol)
   Genes: WP_013190291.1 or WP_013191723.1

80. Octaprenyl pyrophosphate synthase, EC 2.5.1.90
   Farnesyl diphosphate + 5 Isopentenyl diphosphate -> All-trans-Octaprenyl diphosphate + 5 Diphosphate  (cytosol)
   Genes: WP_013190291.1

81. Isopentenyl-diphosphate D-isomerase, EC 5.3.3.2
   Isopentenyl diphosphate <-> Dimethylallyl diphosphate  (cytosol)
   Genes: WP_013192853.1

82. Fe(III) reduction
   FADH2 + 2 Fe3+ -> FAD + 2 Fe2+ + 2 H+  (cytosol)

83. ISC [2Fe-2S] Synthesis II
   FADH2 + 2 Fe2+ + 2 IscS with bound sulfur + IscU with bound [2Fe-2S] cluster -> FAD + 6 H+ + 2 IscS sulfur acceptor protein + IscU with two bound [2Fe-2S] clusters  (cytosol)
   Genes: (WP_013190629.1 and WP_013190630.1) or (WP_013190629.1 and WP_013192989.1)

84. ISC Cysteine desulfuration
   L-Cysteine + IscS sulfur acceptor protein -> L-Alanine + IscS with bound sulfur  (cytosol)
   Genes: WP_013190630.1 or WP_013192097.1 or WP_013192989.1

85. ISC [2Fe-2S] regeneration
   [2Fe-1S] desulfurated iron-sulfur cluster + IscS with bound sulfur + IscU scaffold protein -> 4 H+ + IscS sulfur acceptor protein + IscU with bound [2Fe-2S] cluster  (cytosol)
   Genes: (WP_013190629.1 and WP_013190630.1) or (WP_013190629.1 and WP_013192989.1)

86. ISC [2Fe-2S] Transfer
   4 H+ + IscU with bound [2Fe-2S] cluster -> [2Fe-2S] iron-sulfur cluster + IscU scaffold protein  (cytosol)
   Genes: (WP_013190629.1 and WP_013190630.1) or (WP_013190629.1 and WP_013192989.1)

87. Biotin synthase
   [2Fe-2S] iron-sulfur cluster + S-Adenosyl-L-methionine + Dethiobiotin -> [2Fe-1S] desulfurated iron-sulfur cluster + Biotin + 5'-Deoxyadenosine + H+ + L-Methionine  (cytosol)
   Genes: WP_041642092.1

88. SUF [2Fe-2S] regeneration
   [2Fe-1S] desulfurated iron-sulfur cluster + ATP + H2O + SufBCD scaffold complex + SufSE with bound sulfur -> ADP + 5 H+ + Phosphate + SufBCD with bound [2Fe-2S] cluster + SufSE sulfur acceptor complex  (cytosol)
   Genes: WP_013190242.1 and WP_013190243.1 and WP_013190244.1 and WP_013192227.1 and WP_013193206.1

89. SUF [2Fe-2S] Transfer
   4 H+ + SufBCD with bound [2Fe-2S] cluster -> [2Fe-2S] iron-sulfur cluster + SufBCD scaffold complex  (cytosol)

90. SUF Cysteine desulfuration
   L-Cysteine + SufSE sulfur acceptor complex -> L-Alanine + SufSE with bound sulfur  (cytosol)
   Genes: WP_013192227.1 and WP_013193206.1

91. ISC [4Fe-4S] Reduction
   FADH2 + 2 H+ + IscU with two bound [2Fe-2S] clusters -> FAD + IscU with bound [4Fe-4S] cluster  (cytosol)
   Genes: (WP_013190629.1 and WP_013190630.1) or (WP_013190629.1 and WP_013192989.1)

92. ISC [4Fe-4S] Transfer
   4 H+ + IscU with bound [4Fe-4S] cluster -> [4Fe-4S] iron-sulfur cluster + IscU scaffold protein  (cytosol)
   Genes: (WP_013190629.1 and WP_013190630.1) or (WP_013190629.1 and WP_013192989.1)

93. Lipoate synthase
   [4Fe-4S] iron-sulfur cluster + 2 S-Adenosyl-L-methionine + H+ + NAD+ + Octanoate (protein bound) -> [2Fe-2S] iron-sulfur cluster + 2 5'-Deoxyadenosine + 2 Fe2+ + Lipoate (protein bound) + 2 L-Methionine + NADH  (cytosol)
   Genes: WP_013190082.1

94. GDP diphosphokinase, EC 2.7.6.5
   ATP + GDP -> AMP + H+ + Guanosine 3',5'-bis(diphosphate)  (cytosol)
   Genes: WP_013191831.1

95. Guanosine-3',5'-bis(diphosphate) 3'-diphosphatase, EC 3.1.7.2
   H2O + Guanosine 3',5'-bis(diphosphate) -> GDP + Diphosphate  (cytosol)

96. GTP cyclohydrolase I, EC 3.5.4.16
   GTP + H2O -> 2-Amino-4-hydroxy-6-(erythro-1,2,3-trihydroxypropyl)dihydropteridine triphosphate + Formate + H+  (cytosol)
   Genes: WP_013192039.1 or WP_013192246.1

97. Dihydroneopterin triphosphate pyrophosphatase, EC 3.6.1.67
   2-Amino-4-hydroxy-6-(erythro-1,2,3-trihydroxypropyl)dihydropteridine triphosphate + H2O -> Dihydroneopterin monophosphate + H+ + Diphosphate  (cytosol)
   Genes: WP_013190089.1 or WP_013190774.1

98. Dihydroneopterin monophosphate dephosphorylase, EC 3.6.1.-
   Dihydroneopterin monophosphate + H2O -> Dihydroneopterin + Phosphate  (cytosol)
   Genes: WP_013190774.1 or WP_013191146.1

99. GTP diphosphokinase, EC 2.7.6.5
   ATP + GTP -> AMP + Guanosine 3'-diphosphate 5'-triphosphate + H+  (cytosol)
   Genes: WP_013191831.1

100. Guanosine 3'-diphosphate 5'-triphosphate 3'-diphosphatase, EC 3.1.7.2
   Guanosine 3'-diphosphate 5'-triphosphate + H2O -> GTP + Diphosphate  (cytosol)

101. Hydroxymethylpyrimidine kinase (ATP), EC 2.7.1.49
   4-Amino-5-hydroxymethyl-2-methylpyrimidine + ATP -> 4-Amino-2-methyl-5-phosphomethylpyrimidine + ADP + H+  (cytosol)
   Genes: WP_013189957.1

102. Phosphomethylpyrimidine kinase, EC 2.7.4.7
   4-Amino-2-methyl-5-phosphomethylpyrimidine + ATP -> 2-Methyl-4-amino-5-hydroxymethylpyrimidine diphosphate + ADP  (cytosol)
   Genes: WP_013189957.1

103. Isochorismate synthase, EC 5.4.4.2
   Chorismate <-> Isochorismate  (cytosol)
   Genes: WP_013190659.1

104. 1-hydroxy-2-methyl-2-(E)-butenyl 4-diphosphate reductase (ipdp), EC 1.17.1.2
   H+ + 1-hydroxy-2-methyl-2-(E)-butenyl 4-diphosphate + NADH -> H2O + Isopentenyl diphosphate + NAD+  (cytosol)
   Genes: WP_013192566.1

105. Lipoyl(octanoyl) transferase
   H+ + Octanoyl-ACP (n-C8:0ACP) -> Acyl carrier protein + Octanoate (protein bound)  (cytosol)
   Genes: WP_013191823.1

106. 3-methyl-2-oxobutanoate hydroxymethyltransferase, EC 2.1.2.11
   3-Methyl-2-oxobutanoate + H2O + 5,10-Methylenetetrahydrofolate -> 2-Dehydropantoate + 5,6,7,8-Tetrahydrofolate  (cytosol)
   Genes: WP_013191186.1

107. 2-dehydropantoate 2-reductase, EC 1.1.1.169
   2-Dehydropantoate + H+ + NADPH -> NADP+ + (R)-Pantoate  (cytosol)
   Genes: WP_013189941.1 or WP_013190592.1

108. NAD diphosphatase, EC 3.6.1.9
   H2O + NAD+ -> AMP + 2 H+ + NMN  (cytosol)
   Genes: WP_013192456.1

109. Nicotinamide-nucleotide adenylyltransferase, EC 2.7.7.18
   ATP + H+ + NMN -> NAD+ + Diphosphate  (cytosol)
   Genes: WP_013190255.1

110. NAD kinase, EC 2.7.1.23
   ATP + NAD+ -> ADP + H+ + NADP+  (cytosol)
   Genes: WP_013189975.1 or WP_013191418.1

111. Nicotinic acid mononucleotide pyrophosphorylase, EC 6.3.4.21
   ATP + H2O + Nicotinate + 5-Phospho-alpha-D-ribose 1-diphosphate -> ADP + Nicotinate D-ribonucleotide + Phosphate + Diphosphate  (cytosol)
   Genes: WP_013191943.1

112. Phosphopantothenoylcysteine decarboxylase, EC 4.1.1.36
   N-((R)-4-Phosphopantothenoyl)-L-cysteine + H+ -> CO2 + Pantetheine 4'-phosphate  (cytosol)
   Genes: WP_013191414.1

113. Pantetheine-phosphate adenylyltransferase, EC 2.7.7.3
   ATP + H+ + Pantetheine 4'-phosphate -> Dephospho-CoA + Diphosphate  (cytosol)
   Genes: WP_013190325.1

114. Dephospho-CoA kinase, EC 2.7.1.24
   ATP + Dephospho-CoA -> ADP + CoA + H+  (cytosol)
   Genes: WP_013192099.1

Genes: WP_041639204.1, WP_013189914.1, WP_013193121.1, WP_013191154.1, WP_013190302.1, WP_013191589.1, WP_013190007.1, WP_041642092.1, WP_013192350.1, WP_013191522.1, WP_013192654.1, WP_013192053.1, WP_013190842.1, WP_013190999.1, WP_013190450.1, WP_013193133.1, WP_013190291.1, WP_013192566.1, WP_013190774.1, WP_013191146.1, WP_013190089.1, WP_013192099.1, WP_013189941.1, WP_013190592.1, WP_013190135.1, WP_013192725.1, WP_013192877.1, WP_013191153.1, WP_041640862.1, WP_013191567.1, WP_013191831.1, WP_013191647.1, WP_013191841.1, WP_013191723.1, WP_013189919.1, WP_013190471.1, WP_013191828.1, WP_013191013.1, WP_013192039.1, WP_013192246.1, WP_013192589.1, WP_013192176.1, WP_013193210.1, WP_013189957.1, WP_013190629.1, WP_013190630.1, WP_013192989.1, WP_013190659.1, WP_013192097.1, WP_013192853.1, WP_013191823.1, WP_013190082.1, WP_013190514.1, WP_013189913.1, WP_013191186.1, WP_013192456.1, WP_013189975.1, WP_013191418.1, WP_013191943.1, WP_013190255.1, WP_013191172.1, WP_013190339.1, WP_013190937.1, WP_013191116.1, WP_013192468.1, WP_013192558.1, WP_013190340.1, WP_013192660.1, WP_013190783.1, WP_013190970.1, WP_013191421.1, WP_013189799.1, WP_013190504.1, WP_013192819.1, WP_013191414.1, WP_013190702.1, WP_013193105.1, WP_013190325.1, WP_013191750.1, WP_013192669.1, WP_013191639.1, WP_013190242.1, WP_013190243.1, WP_013190244.1, WP_013192227.1, WP_013193206.1, WP_013192876.1, WP_013191025.1, WP_013190656.1, WP_013190657.1, WP_013192002.1, WP_013192977.1, WP_013190253.1, WP_013192003.1, WP_013191150.1, WP_013192123.1, WP_081462805.1, WP_013193225.1